AGORA2 Lactobacillus rhamnosus HN001: Fructose and mannose metabolism
Organism: Lactobacillus rhamnosus HN001
23 reactions and 62 genes.
Reactions are grouped by the subsystem they have in other AGORA2 strains.

1. ATP:erythritol 4-phosphotransferase
   ATP + Erythritol <=> ADP + D-Erythritol 4-phosphate  (cytoplasm)
   Genes: LRH_RS00510 or WP_005684152.1 or WP_005688150.1 or LRH_RS12850

2. L-fucose isomerase, EC 5.3.1.25
   L-fucose <=> L-fuculose  (cytoplasm)
   Genes: WP_005686568.1 or LRH_RS04405

3. Fucokinase, EC 2.7.1.52
   ATP + L-fucose => ADP + L-Fucose 1-phosphate + proton  (cytoplasm)
   Genes: WP_005686489.1 or WP_005688153.1 or LRH_RS09375 or LRH_RS04575 or LRH_RS00500

4. mannitol-1-phosphate 5-dehydrogenase, EC 1.1.1.17
   D-Mannitol 1-phosphate + Nicotinamide adenine dinucleotide <=> D-Fructose 6-phosphate + proton + Nicotinamide adenine dinucleotide - reduced  (cytoplasm)
   Genes: LRH_RS06695 or WP_032952282.1 or LRH_RS06695 or WP_032952282.1

5. ADP:D-fructose-6-phosphate 1-phosphotransferase
   ADP + D-Fructose 6-phosphate <=> AMP + D-Fructose 1,6-bisphosphate + proton  (cytoplasm)
   Genes: WP_005685119.1 or LRH_RS09100

6. ITP:D-fructose-6-phosphate 1-phosphotransferase
   D-Fructose 6-phosphate + ITP(3-) <=> D-Fructose 1,6-bisphosphate + proton + IDP(3-)  (cytoplasm)
   Genes: LRH_RS10125

7. D-Fructose-6-phosphate D-erythrose-4-phosphate-lyase, EC 4.1.2.22
   D-Fructose 6-phosphate + hydrogenphosphate => Acetyl phosphate + D-Erythrose 4-phosphate + Water  (cytoplasm)
   Genes: LRH_RS00800

8. Mannose-6-Phosphate Isomerase, EC 5.3.1.8
   D-Mannose 6-phosphate <=> D-Fructose 6-phosphate  (cytoplasm)
   Genes: LRH_RS01940 or manA

9. sorbitol-6-phosphate dehydrogenase, EC 1.1.1.140
   Nicotinamide adenine dinucleotide + D-Sorbitol 6-phosphate <=> D-Fructose 6-phosphate + proton + Nicotinamide adenine dinucleotide - reduced  (cytoplasm)
   Genes: LRH_RS01990 or WP_005687601.1 or WP_005687752.1 or EL173_RS02070 or EL173_RS02070 or WP_005687752.1 or WP_005687601.1 or LRH_RS01990

10. UTP:D-Fructose-6-Phosphate 1-Phosphotransferase
   D-Fructose 6-phosphate + UTP => D-Fructose 1,6-bisphosphate + proton + UDP  (cytoplasm)
   Genes: LRH_RS10125

11. Alpha-galactosidase (EC 3.2.1.22)
   Water + mannotriose (beta-1,4) <=> D-Galactose + Melibiose  (cytoplasm)
   Genes: LRH_RS13580 or LRH_RS11620 or LRH_RS00490 or LRH_RS14130 or LRH_RS06845 or WP_005684605.1 or LRH_RS13640 or WP_005686218.1 or LRH_RS06485 or LRH_RS07550 or LRH_RS11085 or LRH_RS14140 or LRH_RS05255

12. mannitol:NAD+ 1-oxidoreductase
   D-Mannitol + Nicotinamide adenine dinucleotide <=> proton + D-Mannose + Nicotinamide adenine dinucleotide - reduced  (cytoplasm)
   Genes: WP_005687557.1

13. Phosphomannomutase, EC 5.4.2.8
   D-Mannose 1-phosphate <=> D-Mannose 6-phosphate  (cytoplasm)
   Genes: LRH_RS11485

14. L-rhamnose isomerase, EC 5.3.1.14
   L-Rhamnose <=> L-Rhamnulose  (cytoplasm)
   Genes: LRH_RS04395 or WP_005686572.1 or WP_005686572.1 or LRH_RS04395

15. rhamnulokinase, EC 2.7.1.5
   ATP + L-Rhamnulose => ADP + proton + L-Rhamnulose 1-phosphate  (cytoplasm)
   Genes: LRH_RS04385 or LRH_RS04410 or WP_005686577.1

16. Rhamnulose-1-phosphate aldolase, EC 4.1.2.19
   L-Rhamnulose 1-phosphate <=> Dihydroxyacetone phosphate + (S)-lactaldehyde  (cytoplasm)
   Genes: LRH_RS02720 or WP_005686570.1 or WP_005687297.1 or LRH_RS04400 or LRH_RS00800

17. D-Fructose 1-Phosphate D-Glyceraldehyde-3-Phosphate-Lyase, EC 4.1.2.13
   D-Fructose 1-phosphate <=> Dihydroxyacetone phosphate + D-Glyceraldehyde  (cytoplasm)
   Genes: LRH_RS09300 or LRH_RS12415 or LRH_RS08265 or LRH_RS09190 or LRH_RS00825 or LRH_RS09810 or LRH_RS05030

18. salicylaldehyde:NAD+ oxidoreductase
   Water + Nicotinamide adenine dinucleotide + Salicylaldehyde <=> 2 proton + Nicotinamide adenine dinucleotide - reduced + Salicylic acid, o-Hydroxybenzoic acid  (cytoplasm)
   Genes: WP_005687023.1 or LRH_RS03380

19. L-sorbose 1-phosphate reductase, EC 1.1.1.-
   Nicotinamide adenine dinucleotide phosphate - reduced + L-Sorbose 1-phosphate <=> Nicotinamide adenine dinucleotide phosphate + D-Sorbitol 6-phosphate  (cytoplasm)
   Genes: EL173_RS02060 or LRH_RS09265

20. xylose isomerase, EC 5.3.1.5
   D-glucose <=> D-Fructose  (cytoplasm)
   Genes: WP_005685341.1 or LRH_RS06320 or WP_005685831.1

21. Hexokinase (D-Fructose:ATP), EC 2.7.1.1, 2.7.1.4
   ATP + D-Fructose => ADP + D-Fructose 6-phosphate + proton  (cytoplasm)

22. Ketohexokinase, EC 2.7.1.3
   ATP + D-Fructose => ADP + D-Fructose 1-phosphate + proton  (cytoplasm)
   Genes: LRH_RS02655

23. UTP:D-Tagatose 6-phosphate 1-phosphotransferase
   D-Tagatose 6-phosphate + UTP <=> proton + D-Tagatose 1,6-biphosphate + UDP  (cytoplasm)
   Genes: LRH_RS10125

Genes: WP_005685119.1, LRH_RS09100, LRH_RS00510, WP_005684152.1, WP_005688150.1, LRH_RS12850, LRH_RS00800, LRH_RS09300, LRH_RS12415, LRH_RS08265, LRH_RS09190, LRH_RS00825, LRH_RS09810, LRH_RS05030, WP_005686568.1, LRH_RS04405, WP_005686489.1, WP_005688153.1, LRH_RS09375, LRH_RS04575, LRH_RS00500, LRH_RS10125, LRH_RS02655, LRH_RS06695, WP_032952282.1, LRH_RS01940, manA, LRH_RS13580, LRH_RS11620, LRH_RS00490, LRH_RS14130, LRH_RS06845, WP_005684605.1, LRH_RS13640, WP_005686218.1, LRH_RS06485, LRH_RS07550, LRH_RS11085, LRH_RS14140, LRH_RS05255, WP_005687557.1, LRH_RS11485, LRH_RS04395, WP_005686572.1, LRH_RS04385, LRH_RS04410, WP_005686577.1, LRH_RS02720, WP_005686570.1, WP_005687297.1, LRH_RS04400, LRH_RS01990, WP_005687601.1, WP_005687752.1, EL173_RS02070, WP_005687023.1, LRH_RS03380, EL173_RS02060, LRH_RS09265, WP_005685341.1, LRH_RS06320, WP_005685831.1